SRR9219977.asm1 (Gibbons-Lab/2021_microbiome_course_data): Polyprenyl Metabolism
Organism: an organism or community that the file does not name
8 reactions and 3 genes.
The model file names no subsystems; reactions are grouped by the subsystem or pathway that their identifiers have in BiGG, VMH, KEGG or MetaCyc, so a group may be only a fragment of its pathway.

reaction | equation | compartment | EC | gene rule | PMID
HMEDS | 2-C-methyl-D-erythritol 2,4-cyclodiphosphate + 2 Reduced ferredoxin -> 2 Oxidized ferredoxin + H2O + Hmbpp c | cytosol | - | k141_253_196 | -
HMEDR | 2 H+ + Hmbpp c + NADH -> H2O + Isopentenyl diphosphate + NAD+ | cytosol | - | k141_253_109 | -
DCPDPS | Farnesyl diphosphate + 7 Isopentenyl diphosphate -> (E,E,E,E,E,E,E,Z,Z) Decaprenyl diphosphate + 7 Diphosphate | cytosol | - | - | -
UDPDPS2 | (E,E,E,E,E,E,E,Z,Z) Decaprenyl diphosphate + Isopentenyl diphosphate + H+ -> Diphosphate + Undecaprenyl diphosphate | cytosol | - | k141_253_193 | -
Decaprenyl synthase | Farnesyl diphosphate + 7 Isopentenyl diphosphate -> All trans Decaprenyl diphosphate + 7 Diphosphate | cytosol | 2.5.1.91 | k141_253_193 | -
Undecaprenyl-diphosphate synthase | All trans Decaprenyl diphosphate + Isopentenyl diphosphate + H+ -> Diphosphate + Undecaprenyl diphosphate | cytosol | - | k141_253_193 | -
IPDPUDCT | Geranylgeranyl diphosphate + 7 Isopentenyl diphosphate + H+ -> 7 Diphosphate + Undecaprenyl diphosphate | cytosol | - | k141_253_193 | -
2C-methyl-D-erythritol 2,4 cyclodiphosphate dehydratase | 2-C-methyl-D-erythritol 2,4-cyclodiphosphate + H+ -> 1-hydroxy-2-methyl-2-(E)-butenyl 4-diphosphate + H2O | cytosol | - | k141_253_196 | -